Pathway: Sulfur cycle - Streptococcus dentalis
KEGG pathway sden01320
Organism: Streptococcus dentalis (Prokaryotes > Bacteria > Bacilli > Streptococcus)
Genes are placed on KEGG's reference pathway by orthology. The organism may not use every step.
Class: Pathway map

Reactions:
Hydrogen sulfide => L-Cysteine. O-Acetyl-L-serine + Hydrogen sulfide <=> L-Cysteine + Acetate (R00897, EC 2.5.1.47). Catalysed by cysteine synthase: cysK (SM121_09305).

Modules complete in this genome:
Cysteine biosynthesis, serine => cysteine (M00021)
